AGORA2 Streptococcus pneumoniae NP070: Nucleotide interconversion
Organism: Streptococcus pneumoniae NP070
54 reactions and 24 genes.

- AMP + ATP <-> 2 ADP in the cytosol. Adenylate Kinase (EC 2.7.4.3), encoded by 760884.3.223_17.peg.
- AMP + triphosphate(5-) <-> ADP + Diphosphate in the cytosol. adenylate kinase (Inorganic triphosphate) (EC 2.7.4.3), encoded by SPAR143_RS04600.
- AMP + GTP <-> ADP + GDP in the cytosol. Adentylate Kinase (GTP) (EC 2.7.4.10, 2.7.4.4), encoded by 760884.3.223_17.peg.
- ATP -> 3,5-cyclic AMP(1-) + Diphosphate in the cytosol. Adenylate Cyclase (EC 4.6.1.1), encoded by SPAR143_RS08510 or SPAR143_RS08510.
- ADPribose + Water -> AMP + 2 proton + alpha-D-Ribose 5-phosphate in the cytosol. ADPribose Diphosphatase (EC 3.6.1.13), encoded by SPAR143_RS08130.
- Water + adenosine 3,5-bismonophosphate(4-) -> AMP + hydrogenphosphate in the cytosol. 3, 5-Bisphosphate Nucleotidase (EC 3.1.3.7, 3.1.3.97), no gene assigned.
- ATP + Cytidine -> ADP + CMP + proton in the cytosol. ATPcytidine 5-Phosphotransferase (EC 2.7.1.213, 2.7.1.48), encoded by SPAR143_RS09135.
- Cytidine + GTP -> CMP + GDP + proton in the cytosol. cytidine kinase (GTP) (EC 2.7.1.213, 2.7.1.48), encoded by SPAR143_RS09135.
- ATP + CMP <-> ADP + CDP in the cytosol. Cytidylate Kinase (CMP) (EC 2.7.4.14, 2.7.4.25), encoded by SPAR143_RS10910.
- AMP + CTP <-> ADP + CDP in the cytosol. adenylate kinase (CTP), encoded by 760884.3.223_17.peg.
- ATP + CDP <-> ADP + CTP in the cytosol. Nucleoside-Diphosphate Kinase (ATP:CDP) (EC 2.7.4.6), encoded by SPAR143_RS12610.
- CTP + Reduced thioredoxin -> dCTP + Water + Oxidized thioredoxin in the cytosol. ribonucleoside-triphosphate reductase (CTP) (EC 1.17.4.2), encoded by SPAR143_RS04465.
- AMP + dCTP <-> ADP + dCDP in the cytosol. adenylate kinase (dCTP), encoded by 760884.3.223_17.peg.
- ATP + dCMP <-> ADP + dCDP in the cytosol. Cytidylate Kinase (dCMP) (EC 2.7.4.13, 2.7.4.14, 2.7.4.25), encoded by SPAR143_RS10910.
- ATP + dCDP <-> ADP + dCTP in the cytosol. Nucleoside-Diphosphate Kinase (ATP:dCDP) (EC 2.7.4.6), encoded by SPAR143_RS12610.
- CDP + Reduced thioredoxin -> dCDP + Water + Oxidized thioredoxin in the cytosol. Ribonucleoside-Diphosphate Reductase (CDP) (EC 1.17.4.1), encoded by SPAR143_RS04265 and SPAR143_RS09005 and SPAR143_RS09000.
- ATP + dGMP <-> ADP + dGDP in the cytosol. Deoxyguanylate Kinase (dGMP:ATP) (EC 2.7.4.12, 2.7.4.13, 2.7.4.8), encoded by SPAR143_RS11530.
- AMP + dGTP <-> ADP + dGDP in the cytosol. adenylate kinase (dGTP), encoded by 760884.3.223_17.peg.
- ATP + dGDP <-> ADP + dGTP in the cytosol. Nucleoside-Diphosphate Kinase (ATP:dGDP) (EC 2.7.4.6), encoded by SPAR143_RS12610.
- ATP + Deoxyuridine -> ADP + dUMP + proton in the cytosol. Deoxyuridine Kinase (ATP:Deoxyuridine) (EC 2.7.1.145, 2.7.1.21), encoded by SPAR143_RS08895.
- dUMP + 5,10-Methylenetetrahydrofolate -> 7,8-Dihydrofolate + dTMP in the cytosol. Thymidylate Synthase (EC 2.1.1.45), encoded by 760884.3.637_20.peg.
- ATP + dTMP -> ADP + dTDP in the cytosol. DTMP Kinase (EC 2.7.4.12, 2.7.4.13, 2.7.4.9), encoded by SPAR143_RS07865.
- AMP + dTTP <-> ADP + dTDP in the cytosol. adenylate kinase (dTTP), encoded by 760884.3.223_17.peg.
- ATP + dTDP <-> ADP + dTTP in the cytosol. Nucleoside-Diphosphate Kinase (ATP:dTDP) (EC 2.7.4.6), encoded by SPAR143_RS12610.
- Deoxyuridine + hydrogenphosphate <-> 2-Deoxy-D-ribose 1-phosphate + uracil in the cytosol. Deoxyuridine Phosphorylase (EC 2.4.2.1, 2.4.2.2, 2.4.2.3, 2.4.2.4), encoded by SPAR143_RS07340 or SPAR143_RS07360.
- ATP + GDP <-> ADP + GTP in the cytosol. Nucleoside-Diphosphate Kinase (ATP:GDP) (EC 2.7.4.6), encoded by SPAR143_RS12610.
- ATP + UDP <-> ADP + UTP in the cytosol. Nucleoside-Diphosphate Kinase (ATP:UDP) (EC 2.7.4.6), encoded by 760884.3.1897_16.peg.
- ATP + Ammonium + UTP -> ADP + CTP + 2 proton + hydrogenphosphate in the cytosol. CTP Synthase (NH3) (EC 6.3.4.2), encoded by SPAR143_RS05795.
- Cytidine + UTP -> CMP + proton + UDP in the cytosol. UTPcytidine 5-phosphotransferase (EC 2.7.1.48), encoded by SPAR143_RS09135.
- Reduced thioredoxin + UTP -> dUTP + Water + Oxidized thioredoxin in the cytosol. ribonucleoside-triphosphate reductase (UTP) (EC 1.17.4.2), encoded by SPAR143_RS04465.
- AMP + dUTP <-> ADP + dUDP in the cytosol. adenylate kinase (dUTP), encoded by 760884.3.223_17.peg.
- ATP + dUDP <-> ADP + dUTP in the cytosol. Nucleoside-Diphosphate Kinase (ATP:dUDP) (EC 2.7.4.6), encoded by SPAR143_RS12610.
- AMP + UTP <-> ADP + UDP in the cytosol. Uridine triphosphate:AMP phosphotransferase (EC 2.7.4.10), encoded by 760884.3.223_17.peg.
- Water + Guanosine 3,5-bis(diphosphate) -> GDP + Diphosphate in the cytosol. guanosine-3,5-bis(diphosphate) 3-diphosphatase (EC 3.1.7.2), encoded by SPAR143_RS13350.
- Adenosine + hydrogenphosphate <-> Adenine + alpha-D-Ribose 1-phosphate in the cytosol. Purine-Nucleoside Phosphorylase (Adenosine) (EC 2.4.2.1), encoded by SPAR143_RS07340 or SPAR143_RS07360.
- hydrogenphosphate + xanthosine <-> alpha-D-Ribose 1-phosphate + Xanthine in the cytosol. Purine-Nucleoside Phosphorylase (Xanthosine) (EC 2.4.2.-, 2.4.2.1), encoded by SPAR143_RS07340 or SPAR143_RS07360.
- ADP + Reduced thioredoxin -> dADP + Water + Oxidized thioredoxin in the cytosol. Ribonucleoside-Diphosphate Reductase (ADP) (EC 1.17.4.1), encoded by SPAR143_RS09000 and SPAR143_RS09005 and SPAR143_RS04265.
- AMP + dATP <-> ADP + dADP in the cytosol. adenylate kinase (dATP), encoded by 760884.3.223_17.peg.
- dATP + GMP <-> dADP + GDP in the cytosol. guanylate kinase (GMPdATP) (EC 2.7.4.8), encoded by SPAR143_RS11530.
- ATP + dADP <-> ADP + dATP in the cytosol. Nucleoside-Diphosphate Kinase (ATP:dADP) (EC 2.7.4.6), encoded by SPAR143_RS12610.
- ATP + dAMP(2-) <-> ADP + dADP in the cytosol. ATP:AMP Phosphotransferase Ec:2.7.4.11, encoded by SPAR143_RS04600.
- GDP + Reduced thioredoxin -> dGDP + Water + Oxidized thioredoxin in the cytosol. Ribonucleoside-Diphosphate Reductase (GDP) (EC 1.17.4.1), encoded by SPAR143_RS09005 and SPAR143_RS09000 and SPAR143_RS04265.
- Reduced thioredoxin + UDP -> dUDP + Water + Oxidized thioredoxin in the cytosol. Ribonucleoside-Diphosphate Reductase (UDP) (EC 1.17.4.1), encoded by SPAR143_RS09000 and SPAR143_RS09005 and SPAR143_RS04265.
- ATP + Reduced thioredoxin -> dATP + Water + Oxidized thioredoxin in the cytosol. ribonucleoside-triphosphate reductase (ATP) (EC 1.17.4.2), encoded by SPAR143_RS04465.
- GTP + Reduced thioredoxin -> dGTP + Water + Oxidized thioredoxin in the cytosol. ribonucleoside-triphosphate reductase (GTP) (EC 1.17.4.2), encoded by SPAR143_RS04465.
- ATP + Thymidine -> ADP + dTMP + proton in the cytosol. Thymidine Kinase (ATP:Thymidine) (EC 2.7.1.145, 2.7.1.21), encoded by SPAR143_RS08895.
- ATP + UMP <-> ADP + UDP in the cytosol. UMP Kinase (EC 2.7.4.14, 2.7.4.22, 2.7.4.4), no gene assigned.
- L-aspartate + GTP + IMP -> N6-(1,2-Dicarboxyethyl)-AMP + GDP + 2 proton + hydrogenphosphate in the cytosol. Adenylosuccinate Synthase (EC 6.3.4.4), encoded by 760884.3.6.peg.
- Cytidine + ITP(3-) -> CMP + proton + IDP(3-) in the cytosol. ITPcytidine 5-phosphotransferase (EC 2.7.4.14), encoded by SPAR143_RS10910.
- ATP + IDP(3-) <-> ADP + ITP(3-) in the cytosol. Nucleoside-Diphosphate Kinase (ATP:IDP) (EC 2.7.4.6), encoded by SPAR143_RS12610.
- ATP + GMP <-> ADP + GDP in the cytosol. Guanylate Kinase (GMP:ATP) (EC 2.7.4.8), encoded by SPAR143_RS11530.
- GMP + 2 proton + Nicotinamide adenine dinucleotide phosphate - reduced -> IMP + Nicotinamide adenine dinucleotide phosphate + Ammonium in the cytosol. GMP Reductase (EC 1.7.1.7), encoded by 760884.3.1223.peg.
- Water + IMP + Nicotinamide adenine dinucleotide -> proton + Nicotinamide adenine dinucleotide - reduced + Xanthosine 5-phosphate in the cytosol. IMP Dehydrogenase (EC 1.1.1.205), encoded by 760884.3.1361_19.peg.
- ATP + L-glutamine + Water + Xanthosine 5-phosphate -> AMP + L-glutamate + GMP + 2 proton + Diphosphate in the cytosol. GMP Synthase (EC 6.3.5.2), encoded by 760884.3.2217_17.peg.

Genes: 760884.3.223_17.peg, SPAR143_RS04600, SPAR143_RS08510, SPAR143_RS08130, 760884.3.6.peg, SPAR143_RS05795, SPAR143_RS09135, SPAR143_RS10910, SPAR143_RS11530, SPAR143_RS07865, SPAR143_RS08895, SPAR143_RS07340, SPAR143_RS07360, 760884.3.1223.peg, 760884.3.2217_17.peg, 760884.3.1361_19.peg, SPAR143_RS12610, 760884.3.1897_16.peg, SPAR143_RS13350, SPAR143_RS09000, SPAR143_RS09005, SPAR143_RS04265, SPAR143_RS04465, 760884.3.637_20.peg